Fatty acid oxidation in Cronobacter sakazakii 680
Subsystem of AGORA2 Cronobacter sakazakii 680, a genome-scale metabolic model of Cronobacter sakazakii 680, version 2.01. It holds 18 reactions and 17 genes.

1. acetyl-CoA C-acyltransferase (butanoyl-CoA) (r), EC 2.3.1.16
   Acetyl-CoA + Butanoyl-CoA <=> 3-Oxohexanoyl-CoA + Coenzyme A  (cytosol)
   Genes: (BN126_RS12920 or fadA [WP_007891420.1] or BN126_RS04540 or fadI [WP_007899358.1]) or (CsakCS931_RS19910 [WP_007892582.1] or BN126_RS11430 or BN126_RS12920 or BN126_RS04540)

2. acetyl-CoA C-acyltransferase (hexanoyl-CoA) (r), EC 2.3.1.16
   Acetyl-CoA + Hexanoyl-CoA (n-C6:0CoA) <=> 3-Oxooctanoyl-CoA + Coenzyme A  (cytosol)
   Genes: fadI [WP_007899358.1] or BN126_RS04540 or fadA [WP_007891420.1] or BN126_RS12920

3. acetyl-CoA C-acyltransferase (octanoyl-CoA) (r), EC 2.3.1.16
   Acetyl-CoA + Octanoyl-CoA (n-C8:0CoA) <=> 3-Oxodecanoyl-CoA + Coenzyme A  (cytosol)
   Genes: fadI [WP_007899358.1] or BN126_RS04540 or BN126_RS12920 or fadA [WP_007891420.1]

4. acetyl-CoA C-acyltransferase (decanoyl-CoA) (r), EC 2.3.1.16
   Acetyl-CoA + Decanoyl-CoA (n-C10:0CoA) <=> 3-Oxododecanoyl-CoA + Coenzyme A  (cytosol)
   Genes: fadI [WP_007899358.1] or BN126_RS04540 or fadA [WP_007891420.1] or BN126_RS12920

5. acetyl-CoA C-acyltransferase (dodecanoyl-CoA) (r), EC 2.3.1.16
   Acetyl-CoA + Dodecanoyl-CoA (n-C12:0CoA) <=> 3-Oxotetradecanoyl-CoA + Coenzyme A  (cytosol)
   Genes: fadA [WP_007891420.1] or BN126_RS12920 or BN126_RS04540 or fadI [WP_007899358.1]

6. acetyl-CoA C-acyltransferase (tetradecanoyl-CoA) (r), EC 2.3.1.16
   Acetyl-CoA + Tetradecanoyl-CoA (n-C14:0CoA) <=> 3-oxopalmitoyl-CoA(4-) + Coenzyme A  (cytosol)
   Genes: BN126_RS04540 or fadI [WP_007899358.1] or fadA [WP_007891420.1] or BN126_RS12920

7. O-Acylcarnitine acylhydrolase
   Water + O-Acylcarnitine <=> R total + L-Carnitine + proton  (cytosol)
   Genes: BN126_RS16035 or pgl [WP_007888520.1]

8. Acylcoa Hydrolase, Cis, Cis-11, 14-Eicosadienoyl Coenzyme A
   cis,cis-11,14-eicosadienoyl-CoA + Water => Coenzyme A + Cis,Cis-11,14-Eicosadienoic Acid + proton  (cytosol)
   Genes: BN126_RS04455 or fghA [WP_007899448.1]

9. (13Z,16Z)-Docosadi-13,16-enoyl-CoA hydrolase
   (13Z,16Z)-Docosadi-13,16-enoyl-CoA + Water <=> Coenzyme A + 13,16-Docosadienoic acid + 2 proton  (cytosol)
   Genes: fghA [WP_007899448.1] or BN126_RS04455

10. fatty-acyl-ACP hydrolase, EC 3.1.2.21
   Water + Octanoyl-ACP (n-C8:0ACP) => acyl carrier protein + proton + octanoate (n-C8:0)  (cytosol)
   Genes: BN126_RS04455 or fghA [WP_007899448.1]

11. Acetyl Coenzyme A Acp Transacylase, EC 2.3.1.38
   acyl carrier protein + Acetyl-CoA <=> Acetyl-ACP + Coenzyme A  (cytosol)
   Genes: BN126_RS15105 and unknown gene

12. fatty-acyl-ACP hydrolase
   Decanoyl-ACP (n-C10:0ACP) + Water <=> acyl carrier protein + caprate + proton  (cytosol)
   Genes: fghA [WP_007899448.1] or BN126_RS04455

13. Malonyl Coenzyme A-Acp Transacylase, EC 2.3.1.85
   acyl carrier protein + Malonyl-CoA <=> Coenzyme A + Malonyl-[acyl-carrier protein]  (cytosol)
   Genes: fabD [WP_007866804.1] or BN126_RS15110

14. (3S)-3-Hydroxyacyl-CoA:NAD+ oxidoreductase
   (S)-3-Hydroxyacyl-CoA + Nicotinamide adenine dinucleotide <=> 3-Oxoacyl-CoA + proton + Nicotinamide adenine dinucleotide - reduced  (cytosol)
   Genes: WP_071601443.1 or BN126_RS12915

15. Palmitoyl Coenzyme A Hydrolase, EC 3.1.2.2
   clupanodonyl CoA + Water => clupanodonic acid + Coenzyme A + proton  (cytosol)
   Genes: BN126_RS04455 or fghA [WP_007899448.1]

16. Palmitoyl Coenzyme A Hydrolase, EC 3.1.2.2
   11Z,14Z,17Z-Eicosatrienoyl Coenzyme A + Water => 11,14,17-Eicosatrienoic acid + Coenzyme A + proton  (cytosol)
   Genes: fghA [WP_007899448.1] or BN126_RS04455

17. Palmitoyl Coenzyme A Hydrolase, EC 3.1.2.2
   adrenyl coenzyme A + Water => adrenic acid + Coenzyme A + proton  (cytosol)
   Genes: BN126_RS04455 or fghA [WP_007899448.1]

18. Palmitoyl-CoA:retinol O-acyltransferase
   O2 + Palmitoyl-CoA (n-C16:0CoA) + All-trans-Retinol => Retinyl Palmitate + Coenzyme A + Water  (cytosol)
   Genes: BN126_RS11930 or pta [WP_004387826.1]